One subsystem of mbry_add_from_modelseed (xinlia/BuildGEM), a genome-scale metabolic model of Methylocystis bryophila: 7 reactions.
The model file names no subsystems; reactions are grouped by the subsystem or pathway that their identifiers have in BiGG, VMH, KEGG or MetaCyc, so a group may be only a fragment of its pathway.

1. Undecaprenyl-diphosphate phosphohydrolase, EC 3.6.1.27
   Bactoprenyl diphosphate + H2O => Undecaprenylphosphate + Phosphate + 2 H+  (cytosol)

2. UDPMurAc(oyl-L-Ala-D-gamma-Glu-L-Lys-D-Ala-D-Ala):undecaprenyl-phosphate phospho-N-acetylmuramoyl-pentapeptide-transferase, EC 2.7.8.13
   UDPMurAc(oyl-L-Ala-D-gamma-Glu-L-Lys-D-Ala-D-Ala) + Undecaprenylphosphate => UMP + MurAc(oyl-L-Ala-D-gamma-Glu-L-Lys-D-Ala-D-Ala)-diphospho- undecaprenol  (cytosol)

3. UDP-N-acetyl-D-glucosamine:N-acetyl-alpha-D-muramyl(oyl-L-Ala-gamma-D-Glu-L-Lys-D-Ala-D-Ala)-diphosphoundecaprenol 4-beta-N-acetylglucosaminlytransferase, EC 2.4.1.227
   MurAc(oyl-L-Ala-D-gamma-Glu-L-Lys-D-Ala-D-Ala)-diphospho- undecaprenol + UDP-N-acetylglucosamine => Undecaprenyl-diphospho-N-acetylmuramoyl-(N-acetylglucosamine)-L-alanyl-gamma-D-glutamyl-L-lysyl-D-alanyl-D-alanine + UDP  (cytosol)

4. L-alanyl-tRNA:undecaprenyl-diphospho-N-acetylmuramoyl-(N-acetylglucosamine)-L-alanyl-gamma-D-glutamyl-L-lysyl-D-alanyl-D-alanine N6-alanyltransferase, EC 2.3.2.10
   L-Alanyl-tRNA + Undecaprenyl-diphospho-N-acetylmuramoyl-(N-acetylglucosamine)-L-alanyl-gamma-D-glutamyl-L-lysyl-D-alanyl-D-alanine => tRNA(Ala) + Undecaprenyl-diphospho-N-acetylmuramoyl-(N-acetylglucosamine)-L-alanyl-gamma-D-glutamyl-L-lysyl-(L-alanyl)-D-alanyl-D-alanine + H+  (cytosol)

5. UDP-N-acetylmuramoyl-L-alanyl-gamma-D-glutamyl-meso-2,6-diaminopimeloyl-D-alanyl-D-alanine:undecaprenyl-phosphate phospho-N-acetylmuramoyl-pentapeptide-transferase, EC 2.7.8.13
   Undecaprenylphosphate + UDP-N-acetylmuramoyl-L-alanyl-D-glutamyl-6-carboxy-L-lysyl-D-alanyl- D-alanine => Undecaprenyl-diphospho-N-acetylmuramoyl-L-alanyl-D-glutamyl-meso-2-6-diaminopimeloyl-D-alanyl-D-alanine + UMP  (cytosol)

6. UDP-N-acetyl-D-glucosamine:undecaprenyl-diphospho-N-acetylmuramoyl-L-alanyl-gamma-D-glutamyl-meso-2,6-diaminopimeloyl-D-alanyl-D-alanine 4-beta-N-acetylglucosaminlytransferase, EC 2.4.1.227
   UDP-N-acetylglucosamine + Undecaprenyl-diphospho-N-acetylmuramoyl-L-alanyl-D-glutamyl-meso-2-6-diaminopimeloyl-D-alanyl-D-alanine => Undecaprenyl-diphospho-N-acetylmuramoyl--N-acetylglucosamine-L-ala-D-glu-meso-2-6-diaminopimeloyl-D-ala-D-ala + UDP  (cytosol)

7. UDP-N-acetylmuramoyl-L-alanyl-D-glutamyl-L-lysine:alanyl-D-alanine ligase (ADP-forming), EC 6.3.2.10
   UDP-N-acetylmuramoyl-L-alanyl-D-glutamyl-L-lysine + ATP + Ala-Ala => UDP-N-acetylmuramoyl-L-alanyl-D-glutamyl-L-lysyl-D-alanyl-D-alanine + ADP + Phosphate + H+  (cytosol)

Subsystem: Peptidoglycan biosynthesis